A KEGG organism pathway
Organism: Providencia zhijiangensis (Prokaryotes > Bacteria > Enterobacteria > Providencia)
Derived from the reference map by orthology, which does not show that the pathway is active here.
Only part of this genome's gene assignments is listed here. (part 3 of 6)

Reaction sequence 24
Step 6: New starting compound: Aminoimidazole ribotide <=> 4-Amino-2-methyl-5-(phosphooxymethyl)pyrimidine. Aminoimidazole ribotide + S-Adenosyl-L-methionine <=> 4-Amino-2-methyl-5-(phosphooxymethyl)pyrimidine + 5'-Deoxyadenosine + L-Methionine + Formate + CO (R03472, EC 4.1.99.17). Catalysed by phosphomethylpyrimidine synthase: thiC (QS795_001610).
Step 7: 4-Amino-2-methyl-5-(phosphooxymethyl)pyrimidine <=> 4-Amino-5-hydroxymethyl-2-methylpyrimidine diphosphate. ATP + 4-Amino-2-methyl-5-(phosphooxymethyl)pyrimidine <=> ADP + 4-Amino-5-hydroxymethyl-2-methylpyrimidine diphosphate (R04509, EC 2.7.4.7). Catalysed by hydroxymethylpyrimidine/phosphomethylpyrimidine kinase: thiD (QS795_009720).
Step 8: 4-Amino-5-hydroxymethyl-2-methylpyrimidine diphosphate + 2-(2-Carboxy-4-methylthiazol-5-yl)ethyl phosphate <=> Thiamin monophosphate. 4-Amino-5-hydroxymethyl-2-methylpyrimidine diphosphate + 2-(2-Carboxy-4-methylthiazol-5-yl)ethyl phosphate <=> Thiamin monophosphate + Diphosphate + CO2 (R10712, EC 2.5.1.3). Catalysed by thiamine-phosphate pyrophosphorylase: thiE (QS795_001605).
Step 9: Thiamin monophosphate <=> Thiamin diphosphate. ATP + Thiamin monophosphate <=> ADP + Thiamin diphosphate (R00617, EC 2.7.4.16). Catalysed by thiamine-monophosphate kinase: thiL (QS795_003115).

Reaction sequence 25
Step 1: L-Glutamine <=> Carbamoyl phosphate. 2 ATP + L-Glutamine + HCO3- + H2O <=> 2 ADP + Orthophosphate + L-Glutamate + Carbamoyl phosphate (R00575, EC 6.3.5.5). Catalysed by carbamoyl-phosphate synthase large subunit: carB (QS795_002940); carbamoyl-phosphate synthase small subunit: carA (QS795_002935).
Step 2: Carbamoyl phosphate <=> N-Carbamoyl-L-aspartate. Carbamoyl phosphate + L-Aspartate <=> Orthophosphate + N-Carbamoyl-L-aspartate (R01397, EC 2.1.3.2). Catalysed by aspartate carbamoyltransferase catalytic subunit: pyrB (QS795_015650); aspartate carbamoyltransferase regulatory subunit: pyrI (QS795_015655).
Step 3: N-Carbamoyl-L-aspartate <=> (S)-Dihydroorotate. (S)-Dihydroorotate + H2O <=> N-Carbamoyl-L-aspartate (R01993, EC 3.5.2.3). Catalysed by dihydroorotase: pyrC (QS795_006045).
Step 4: (S)-Dihydroorotate <=> Orotate. (S)-Dihydroorotate + Quinone <=> Orotate + Hydroquinone (R01868, EC 1.3.5.2). Catalysed by dihydroorotate dehydrogenase: pyrD (QS795_005655).
Step 5: Orotate + 5-Phospho-alpha-D-ribose 1-diphosphate <=> Orotidine 5'-phosphate. Orotidine 5'-phosphate + Diphosphate <=> Orotate + 5-Phospho-alpha-D-ribose 1-diphosphate (R01870, EC 2.4.2.10). Catalysed by orotate phosphoribosyltransferase: pyrE (QS795_017265).
Step 6: Orotidine 5'-phosphate <=> UMP. Orotidine 5'-phosphate <=> UMP + CO2 (R00965, EC 4.1.1.23). Catalysed by orotidine-5'-phosphate decarboxylase: pyrF (QS795_008670).

Reaction sequence 26
Step 1: 2-Oxoglutarate + Enzyme N6-(lipoyl)lysine => [Dihydrolipoyllysine-residue succinyltransferase] S-succinyldihydrolipoyllysine. 2-Oxoglutarate + Thiamin diphosphate <=> 3-Carboxy-1-hydroxypropyl-ThPP + CO2 (R00621, EC 1.2.4.2). Catalysed by 2-oxoglutarate dehydrogenase E1 component: sucA (QS795_004670). Then: 3-Carboxy-1-hydroxypropyl-ThPP + Enzyme N6-(lipoyl)lysine <=> [Dihydrolipoyllysine-residue succinyltransferase] S-succinyldihydrolipoyllysine + Thiamin diphosphate (R03316, EC 1.2.4.2). Catalysed by 2-oxoglutarate dehydrogenase E1 component: sucA. Alternatively: 2-Oxoglutarate + Enzyme N6-(lipoyl)lysine <=> [Dihydrolipoyllysine-residue succinyltransferase] S-succinyldihydrolipoyllysine + CO2 (R01700, EC 1.2.4.2). Catalysed by 2-oxoglutarate dehydrogenase E1 component: sucA.
Step 2: [Dihydrolipoyllysine-residue succinyltransferase] S-succinyldihydrolipoyllysine => Succinyl-CoA + Enzyme N6-(dihydrolipoyl)lysine. Succinyl-CoA + Enzyme N6-(dihydrolipoyl)lysine <=> CoA + [Dihydrolipoyllysine-residue succinyltransferase] S-succinyldihydrolipoyllysine (R02570, EC 2.3.1.61). Catalysed by 2-oxoglutarate dehydrogenase E2 component (dihydrolipoamide succinyltransferase): odhB (QS795_004675).
Step 3: Enzyme N6-(dihydrolipoyl)lysine <=> Enzyme N6-(lipoyl)lysine. Enzyme N6-(dihydrolipoyl)lysine + NAD+ <=> Enzyme N6-(lipoyl)lysine + NADH + H+ (R07618, EC 1.8.1.4). Catalysed by dihydrolipoyl dehydrogenase: lpdA (QS795_012270).
Step 4: Succinyl-CoA <=> Succinate. ATP + Succinate + CoA <=> ADP + Orthophosphate + Succinyl-CoA (R00405, EC 6.2.1.5). Catalysed by succinyl-CoA synthetase alpha subunit: sucD (QS795_004685); succinyl-CoA synthetase beta subunit: sucC (QS795_004680).
Step 5: Succinate <=> Fumarate. Reaction R02164 (sdhA, sdhC, sdhD, frdA, frdC, frdD), as in step 6 of reaction sequence 21.
Step 6: Fumarate <=> (S)-Malate. Reaction R01082 (fumC), as in step 7 of reaction sequence 21.
Step 7: (S)-Malate <=> Oxaloacetate. Reaction R00342 (mdh), as in step 8 of reaction sequence 21. Alternatively: Reaction R00361 (mqo), as in step 8 of reaction sequence 21.

Reaction sequence 27
Step 1: Acetyl-CoA + Oxaloacetate <=> Citrate. Reaction R00351 (prpC), as in step 1 of reaction sequence 17.
Step 2: Citrate <=> cis-Aconitate. Reaction R01325 (acnB, acnA), as in step 2 of reaction sequence 17.
Step 3: cis-Aconitate <=> Isocitrate. Reaction R01900 (acnB, acnA), as in step 2 of reaction sequence 17.
Step 4: Isocitrate <=> Glyoxylate. Isocitrate <=> Succinate + Glyoxylate (R00479, EC 4.1.3.1). Catalysed by isocitrate/methylisocitrate lyase: aceA.
Step 5: Acetyl-CoA + Glyoxylate <=> (S)-Malate. (S)-Malate + CoA <=> Acetyl-CoA + H2O + Glyoxylate (R00472, EC 2.3.3.9). Catalysed by malate synthase: aceB (QS795_001710).
Step 6: (S)-Malate <=> Oxaloacetate. Reaction R00342 (mdh), as in step 8 of reaction sequence 21.

Reaction sequence 28
Step 1: IMP <=> Xanthosine 5'-phosphate. IMP + NAD+ + H2O <=> Xanthosine 5'-phosphate + NADH + H+ (R01130, EC 1.1.1.205). Catalysed by IMP dehydrogenase: guaB (QS795_009465).
Step 2: Xanthosine 5'-phosphate <=> GMP. ATP + Xanthosine 5'-phosphate + Ammonia <=> AMP + Diphosphate + GMP (R01230, EC 6.3.5.2). Catalysed by GMP synthase (glutamine-hydrolysing): guaA (QS795_009460). Alternatively: ATP + Xanthosine 5'-phosphate + L-Glutamine + H2O <=> AMP + Diphosphate + GMP + L-Glutamate (R01231, EC 6.3.5.2). Catalysed by GMP synthase (glutamine-hydrolysing): guaA.
Step 3: GMP <=> GDP. ATP + GMP <=> ADP + GDP (R00332, EC 2.7.4.8). Catalysed by guanylate kinase: gmk (QS795_001175).
Step 4: GDP <=> GTP. ATP + GDP <=> ADP + GTP (R00330, EC 2.7.4.6). Catalysed by nucleoside-diphosphate kinase: ndk.

Reaction sequence 29
Step 1: UMP <=> UDP. ATP + UMP <=> ADP + UDP (R00158, EC 2.7.4.22). Catalysed by uridylate kinase: pyrH (QS795_013700).
Step 2: UDP <=> UTP. ATP + UDP <=> ADP + UTP (R00156, EC 2.7.4.6). Catalysed by nucleoside-diphosphate kinase: ndk.
Step 3: UTP <=> CTP. ATP + UTP + Ammonia <=> ADP + Orthophosphate + CTP (R00571, EC 6.3.4.2). Catalysed by CTP synthase: pyrG (QS795_013105). Alternatively: ATP + UTP + L-Glutamine + H2O <=> ADP + Orthophosphate + CTP + L-Glutamate (R00573, EC 6.3.4.2). Catalysed by CTP synthase: pyrG.
Step 4: CTP <=> CDP. ATP + CDP <=> ADP + CTP (R00570, EC 2.7.4.6). Catalysed by nucleoside-diphosphate kinase: ndk.

Reaction sequence 30
Step 1: Sedoheptulose 7-phosphate <=> D-glycero-beta-D-manno-Heptose 7-phosphate (R05645, EC 5.3.1.28). Catalysed by D-sedoheptulose 7-phosphate isomerase: lpcA (QS795_003995).
Step 2: D-glycero-beta-D-manno-Heptose 7-phosphate <=> D-glycero-beta-D-manno-Heptose 1,7-bisphosphate. ATP + D-glycero-beta-D-manno-Heptose 7-phosphate <=> ADP + D-glycero-beta-D-manno-Heptose 1,7-bisphosphate (R05646, EC 2.7.1.167). Catalysed by D-beta-D-heptose 7-phosphate kinase / D-beta-D-heptose 1-phosphate adenosyltransferase: hldE (QS795_014040).
Step 3: D-glycero-beta-D-manno-Heptose 1,7-bisphosphate <=> D-glycero-beta-D-manno-Heptose 1-phosphate. D-glycero-beta-D-manno-Heptose 1,7-bisphosphate + H2O <=> D-glycero-beta-D-manno-Heptose 1-phosphate + Orthophosphate (R05647, EC 3.1.3.82). Catalysed by D-glycero-D-manno-heptose 1,7-bisphosphate phosphatase: gmhB (QS795_013580).
Step 4: D-glycero-beta-D-manno-Heptose 1-phosphate <=> ADP-D-glycero-beta-D-manno-heptose. ATP + D-glycero-beta-D-manno-Heptose 1-phosphate <=> Diphosphate + ADP-D-glycero-beta-D-manno-heptose (R05644, EC 2.7.7.70). Catalysed by D-beta-D-heptose 7-phosphate kinase / D-beta-D-heptose 1-phosphate adenosyltransferase: hldE.
Step 5: ADP-D-glycero-beta-D-manno-heptose <=> ADP-L-glycero-beta-D-manno-heptose (R05176, EC 5.1.3.20). Catalysed by ADP-L-glycero-D-manno-heptose 6-epimerase: rfaD (QS795_017155).

Reaction sequence 31
Step 1: Pantothenate <=> D-4'-Phosphopantothenate. ATP + Pantothenate <=> ADP + D-4'-Phosphopantothenate (R03018, EC 2.7.1.33). Catalysed by type I pantothenate kinase: coaA (QS795_016730).
Step 2: D-4'-Phosphopantothenate <=> (R)-4'-Phosphopantothenoyl-L-cysteine. CTP + D-4'-Phosphopantothenate + L-Cysteine <=> CMP + Diphosphate + (R)-4'-Phosphopantothenoyl-L-cysteine (R04231, EC 6.3.2.5). Catalysed by phosphopantothenoylcysteine decarboxylase / phosphopantothenate---cysteine ligase: coaBC (QS795_017250).
Step 3: (R)-4'-Phosphopantothenoyl-L-cysteine <=> Pantetheine 4'-phosphate. (R)-4'-Phosphopantothenoyl-L-cysteine <=> Pantetheine 4'-phosphate + CO2 (R03269, EC 4.1.1.36). Catalysed by phosphopantothenoylcysteine decarboxylase / phosphopantothenate---cysteine ligase: coaBC.
Step 4: Pantetheine 4'-phosphate <=> Dephospho-CoA. ATP + Pantetheine 4'-phosphate <=> Diphosphate + Dephospho-CoA (R03035, EC 2.7.7.3). Catalysed by pantetheine-phosphate adenylyltransferase: coaD (QS795_017185).
Step 5: Dephospho-CoA <=> CoA. ATP + Dephospho-CoA <=> ADP + CoA (R00130, EC 2.7.1.24). Catalysed by dephospho-CoA kinase: coaE (QS795_012315).

Reaction sequence 32
Step 1: Pimeloyl-[acyl-carrier protein] <=> 8-Amino-7-oxononanoate. Pimeloyl-[acyl-carrier protein] + L-Alanine <=> 8-Amino-7-oxononanoate + Acyl-carrier protein + CO2 (R10124, EC 2.3.1.47). Catalysed by 8-amino-7-oxononanoate synthase: bioF (QS795_004855).
Step 2: New starting compound: Pimeloyl-CoA <=> 8-Amino-7-oxononanoate. Pimeloyl-CoA + L-Alanine <=> 8-Amino-7-oxononanoate + CoA + CO2 (R03210, EC 2.3.1.47). Catalysed by 8-amino-7-oxononanoate synthase: bioF.
Step 3: 8-Amino-7-oxononanoate <=> 7,8-Diaminononanoate. S-Adenosyl-L-methionine + 8-Amino-7-oxononanoate <=> S-Adenosyl-4-methylthio-2-oxobutanoate + 7,8-Diaminononanoate (R03231, EC 2.6.1.62). Catalysed by adenosylmethionine---8-amino-7-oxononanoate aminotransferase: bioA (QS795_004845).
Step 4: 7,8-Diaminononanoate <=> Dethiobiotin. ATP + 7,8-Diaminononanoate + CO2 <=> ADP + Orthophosphate + Dethiobiotin (R03182, EC 6.3.3.3). Catalysed by dethiobiotin synthetase: bioD (QS795_004865), bioD (QS795_008555).
Step 5: Dethiobiotin <=> Biotin. Dethiobiotin + Sulfur donor + 2 S-Adenosyl-L-methionine + 2 e- + 2 H+ <=> Biotin + 2 L-Methionine + 2 5'-Deoxyadenosine (R01078, EC 2.8.1.6). Catalysed by biotin synthase: bioB (QS795_004850).

Reaction sequence 33 (genes listed for only part of it)
Step 1: UDP <=> dUDP. Reaction R02018 (nrdE, nrdA, nrdF, nrdB), as in step 7 of reaction sequence 14.
Step 2: dUDP <=> dUTP. Reaction R02331 (ndk), as in step 8 of reaction sequence 14.
Step 3: dUTP <=> dUMP. dUTP + H2O <=> dUMP + Diphosphate (R02100, EC 3.6.1.23). Catalysed by dUTP diphosphatase: dut (QS795_017255).
Step 4: dUMP <=> dTMP. Reaction R02101 or R06613.
Step 5: dTMP <=> dTDP. ATP + dTMP <=> ADP + dTDP (R02094, EC 2.7.4.9). Catalysed by dTMP kinase: tmk (QS795_010005).
Step 6: dTDP <=> dTTP. ATP + dTDP <=> ADP + dTTP (R02093, EC 2.7.4.6). Catalysed by nucleoside-diphosphate kinase: ndk.

Reaction sequence 34 (genes listed for only part of it)
Step 1: L-Glutamate <=> N-Acetyl-L-glutamate. Acetyl-CoA + L-Glutamate <=> CoA + N-Acetyl-L-glutamate (R00259, EC 2.3.1.1). Catalysed by amino-acid N-acetyltransferase: argA (QS795_013830).
Step 2: N-Acetyl-L-glutamate <=> N-Acetyl-L-glutamate 5-phosphate. ATP + N-Acetyl-L-glutamate <=> ADP + N-Acetyl-L-glutamate 5-phosphate (R02649, EC 2.7.2.8). Catalysed by acetylglutamate kinase: argB (QS795_016825).
Step 3: N-Acetyl-L-glutamate 5-phosphate <=> N-Acetyl-L-glutamate 5-semialdehyde. N-Acetyl-L-glutamate 5-semialdehyde + Orthophosphate + NADP+ <=> N-Acetyl-L-glutamate 5-phosphate + NADPH + H+ (R03443, EC 1.2.1.38). Catalysed by N-acetyl-gamma-glutamyl-phosphate reductase: argC (QS795_016830).
Step 4: N-Acetyl-L-glutamate 5-semialdehyde <=> N-Acetylornithine. Reaction R02283.
Step 5: N-Acetylornithine <=> L-Ornithine. N-Acetylornithine + H2O <=> Acetate + L-Ornithine (R00669, EC 3.5.1.16). Catalysed by acetylornithine deacetylase: argE (QS795_016835).

Reaction sequence 35
Step 1: D-Ribulose 5-phosphate <=> D-Arabinose 5-phosphate. D-Arabinose 5-phosphate <=> D-Ribulose 5-phosphate (R01530, EC 5.3.1.13). Catalysed by arabinose-5-phosphate isomerase: kdsD (QS795_014510).
Step 2: D-Arabinose 5-phosphate <=> 3-Deoxy-D-manno-octulosonate 8-phosphate. 3-Deoxy-D-manno-octulosonate 8-phosphate + Orthophosphate <=> Phosphoenolpyruvate + D-Arabinose 5-phosphate + H2O (R03254, EC 2.5.1.55). Catalysed by 2-dehydro-3-deoxyphosphooctonate aldolase (KDO 8-P synthase): kdsA (QS795_007540).
Step 3: 3-Deoxy-D-manno-octulosonate 8-phosphate <=> 3-Deoxy-D-manno-octulosonate. 3-Deoxy-D-manno-octulosonate 8-phosphate + H2O <=> 3-Deoxy-D-manno-octulosonate + Orthophosphate (R03350, EC 3.1.3.45). Catalysed by 3-deoxy-D-manno-octulosonate 8-phosphate phosphatase (KDO 8-P phosphatase): kdsC (QS795_014515).
Step 4: 3-Deoxy-D-manno-octulosonate <=> CMP-3-deoxy-D-manno-octulosonate. CTP + 3-Deoxy-D-manno-octulosonate <=> Diphosphate + CMP-3-deoxy-D-manno-octulosonate (R03351, EC 2.7.7.38). Catalysed by 3-deoxy-manno-octulosonate cytidylyltransferase (CMP-KDO synthetase): kdsB (QS795_005545).

Reaction sequence 36 (genes listed for only part of it)
Step 1: L-Histidine <=> Urocanate. L-Histidine <=> Urocanate + Ammonia (R01168, EC 4.3.1.3). Catalysed by histidine ammonia-lyase: hutH (QS795_010895).
Step 2: Urocanate <=> 4-Imidazolone-5-propanoate. 4-Imidazolone-5-propanoate <=> Urocanate + H2O (R02914, EC 4.2.1.49). Catalysed by urocanate hydratase: hutU (QS795_010900), hutU (QS795_014750).
Step 3: 4-Imidazolone-5-propanoate <=> N-Formimino-L-glutamate. 4-Imidazolone-5-propanoate + H2O <=> N-Formimino-L-glutamate (R02288, EC 3.5.2.7). Catalysed by imidazolonepropionase: hutI (QS795_010910).
Step 4: N-Formimino-L-glutamate <=> N-Formyl-L-glutamate. Reaction R02286.
Step 5: N-Formyl-L-glutamate <=> L-Glutamate. Reaction R00525.
- Alternative to steps 4-5: N-Formimino-L-glutamate <=> L-Glutamate. N-Formimino-L-glutamate + H2O <=> L-Glutamate + Formamide (R02285, EC 3.5.3.8). Catalysed by formiminoglutamase: hutG (QS795_011700).

Reaction sequence 37 (genes listed for only part of it)
Step 1: L-Valine <=> 3-Methyl-2-oxobutanoic acid. Reaction R01214.
Step 2: 3-Methyl-2-oxobutanoic acid <=> 2-Dehydropantoate. 5,10-Methylenetetrahydrofolate + 3-Methyl-2-oxobutanoic acid + H2O <=> Tetrahydrofolate + 2-Dehydropantoate (R01226, EC 2.1.2.11). Catalysed by 3-methyl-2-oxobutanoate hydroxymethyltransferase: panB (QS795_013180).
Step 3: 2-Dehydropantoate <=> (R)-Pantoate. (R)-Pantoate + NADP+ <=> 2-Dehydropantoate + NADPH + H+ (R02472, EC 1.1.1.169). Catalysed by 2-dehydropantoate 2-reductase: panE (QS795_003190).
Step 4: New starting compound: L-Aspartate <=> beta-Alanine. L-Aspartate <=> beta-Alanine + CO2 (R00489, EC 4.1.1.11). Catalysed by aspartate 1-decarboxylase: panD (QS795_013190).
Step 5: (R)-Pantoate + beta-Alanine <=> Pantothenate. ATP + (R)-Pantoate + beta-Alanine <=> AMP + Diphosphate + Pantothenate (R02473, EC 6.3.2.1). Catalysed by pantoate--beta-alanine ligase: panC (QS795_013185).

Reaction sequence 38
Step 1: Glycine + Lipoylprotein <=> [Protein]-S8-aminomethyldihydrolipoyllysine + CO2 (R03425, EC 1.4.4.2). Catalysed by glycine cleavage system P protein (glycine dehydrogenase): gcvP (QS795_012165).
Step 2: [Protein]-S8-aminomethyldihydrolipoyllysine + Tetrahydrofolate <=> Dihydrolipoylprotein + 5,10-Methylenetetrahydrofolate + Ammonia (R04125, EC 2.1.2.10). Catalysed by glycine cleavage system T protein (aminomethyltransferase): gcvT (QS795_012175).
Step 3: Dihydrolipoylprotein <=> Lipoylprotein. Dihydrolipoylprotein + NAD+ <=> Lipoylprotein + NADH + H+ (R03815, EC 1.8.1.4). Catalysed by dihydrolipoyl dehydrogenase: lpdA.
Step 4: From the substrate of step 2: Glycine + Tetrahydrofolate <=> Ammonia + 5,10-Methylenetetrahydrofolate. Glycine + Tetrahydrofolate + NAD+ <=> 5,10-Methylenetetrahydrofolate + Ammonia + CO2 + NADH + H+ (R01221, EC 1.4.1.27). Catalysed by glycine cleavage system P protein (glycine dehydrogenase): gcvP; dihydrolipoyl dehydrogenase: lpdA; glycine cleavage system T protein (aminomethyltransferase): gcvT; glycine cleavage system H protein: gcvH (QS795_012170).

Reaction sequence 39
Step 1: 3-Methyl-2-oxobutanoic acid + Acetyl-CoA <=> alpha-Isopropylmalate. alpha-Isopropylmalate + CoA <=> Acetyl-CoA + 3-Methyl-2-oxobutanoic acid + H2O (R01213, EC 2.3.3.13). Catalysed by 2-isopropylmalate synthase: leuA (QS795_012455).
Step 2: alpha-Isopropylmalate => (2R,3S)-3-Isopropylmalate. alpha-Isopropylmalate <=> 2-Isopropylmaleate + H2O (R03968, EC 4.2.1.33). Catalysed by 3-isopropylmalate/(R)-2-methylmalate dehydratase large subunit: leuC (QS795_012465); 3-isopropylmalate/(R)-2-methylmalate dehydratase small subunit: leuD (QS795_012470). Then: (2R,3S)-3-Isopropylmalate <=> 2-Isopropylmaleate + H2O (R04001, EC 4.2.1.33). Catalysed by 3-isopropylmalate/(R)-2-methylmalate dehydratase large subunit: leuC; 3-isopropylmalate/(R)-2-methylmalate dehydratase small subunit: leuD.
Step 3: (2R,3S)-3-Isopropylmalate <=> 4-Methyl-2-oxopentanoate. (2R,3S)-3-Isopropylmalate + NAD+ <=> (2S)-2-Isopropyl-3-oxosuccinate + NADH + H+ (R04426, EC 1.1.1.85). Catalysed by 3-isopropylmalate dehydrogenase: leuB (QS795_012460). Then: 4-Methyl-2-oxopentanoate + CO2 <=> (2S)-2-Isopropyl-3-oxosuccinate (R01652). Non-enzymatic.

Reaction sequence 40 (genes listed for only part of it)
Step 1: D-Glucose 1-phosphate <=> UDP-glucose. UTP + D-Glucose 1-phosphate <=> Diphosphate + UDP-glucose (R00289, EC 2.7.7.9). Catalysed by UTP--glucose-1-phosphate uridylyltransferase: galU (QS795_008905).
Step 2: UDP-glucose <=> Amylose. Reaction R00292.
Step 3: From the substrate of step 1: D-Glucose 1-phosphate <=> ADP-glucose. ATP + D-Glucose 1-phosphate <=> Diphosphate + ADP-glucose (R00948, EC 2.7.7.27). Catalysed by glucose-1-phosphate adenylyltransferase: glgC (QS795_015445).
Step 4: ADP-glucose <=> Amylose. ADP-glucose + Amylose <=> ADP + Amylose (R02421, EC 2.4.1.21). Catalysed by starch synthase: glgA (QS795_015450).
Step 5: Amylose <=> Starch (R02110, EC 2.4.1.18). Catalysed by 1,4-alpha-glucan branching enzyme: glgB (QS795_015435).

Reaction sequence 41
Step 1: Octanoyl-[acp] <=> [Lipoyl-carrier protein E2]-N6-octanoyl-L-lysine. Octanoyl-[acp] + Lipoyl-carrier protein E2 <=> [Lipoyl-carrier protein E2]-N6-octanoyl-L-lysine + Acyl-carrier protein (R12427, EC 2.3.1.181). Catalysed by lipoyl(octanoyl) transferase: lipB (QS795_004350).
Step 2: [Lipoyl-carrier protein E2]-N6-octanoyl-L-lysine <=> Enzyme N6-(dihydrolipoyl)lysine. [Lipoyl-carrier protein E2]-N6-octanoyl-L-lysine + [Fe-S] cluster scaffold protein carrying a [4Fe-4S]2+ cluster + 2 S-Adenosyl-L-methionine + 2 Reduced [2Fe-2S] ferredoxin + 8 H+ <=> Enzyme N6-(dihydrolipoyl)lysine + [Fe-S] cluster scaffold protein + 2 Hydrogen sulfide + 4 Fe2+ + 2 L-Methionine + 2 5'-Deoxyadenosine + 2 Oxidized [2Fe-2S] ferredoxin (R12423, EC 2.8.1.8). Catalysed by lipoyl synthase: lipA (QS795_004345).
Step 3: From the substrate of step 1: Octanoyl-[acp] <=> [Glycine cleavage system H]-N6-octanoyl-L-lysine. Octanoyl-[acp] + Glycine cleavage system H <=> [Glycine cleavage system H]-N6-octanoyl-L-lysine + Acyl-carrier protein (R12428, EC 2.3.1.181). Catalysed by lipoyl(octanoyl) transferase: lipB.
Step 4: [Glycine cleavage system H]-N6-octanoyl-L-lysine <=> Dihydrolipoylprotein. [Glycine cleavage system H]-N6-octanoyl-L-lysine + [Fe-S] cluster scaffold protein carrying a [4Fe-4S]2+ cluster + 2 S-Adenosyl-L-methionine + 2 Reduced [2Fe-2S] ferredoxin + 8 H+ <=> Dihydrolipoylprotein + [Fe-S] cluster scaffold protein + 2 Hydrogen sulfide + 4 Fe2+ + 2 L-Methionine + 2 5'-Deoxyadenosine + 2 Oxidized [2Fe-2S] ferredoxin (R12424, EC 2.8.1.8). Catalysed by lipoyl synthase: lipA.

Reaction sequence 42
Step 1: 3-Phospho-D-glycerate <=> 3-Phosphonooxypyruvate. 3-Phospho-D-glycerate + NAD+ <=> 3-Phosphonooxypyruvate + NADH + H+ (R01513, EC 1.1.1.95). Catalysed by D-3-phosphoglycerate dehydrogenase / 2-oxoglutarate reductase: serA (QS795_012215).
Step 2: 3-Phosphonooxypyruvate <=> O-Phospho-L-serine. O-Phospho-L-serine + 2-Oxoglutarate <=> 3-Phosphonooxypyruvate + L-Glutamate (R04173, EC 2.6.1.52). Catalysed by phosphoserine aminotransferase: serC.
Step 3: O-Phospho-L-serine <=> L-Serine. O-Phospho-L-serine + H2O <=> L-Serine + Orthophosphate (R00582, EC 3.1.3.3). Catalysed by phosphoserine phosphatase: serB (QS795_002730).

Reaction sequence 43 (genes listed for only part of it)
Step 1: IMP <=> N6-(1,2-Dicarboxyethyl)-AMP. Reaction R01135.
Step 2: N6-(1,2-Dicarboxyethyl)-AMP <=> AMP. N6-(1,2-Dicarboxyethyl)-AMP <=> Fumarate + AMP (R01083, EC 4.3.2.2). Catalysed by adenylosuccinate lyase: QS795_015160.
Step 3: AMP <=> ADP. ATP + AMP <=> 2 ADP (R00127, EC 2.7.4.3). Catalysed by adenylate kinase: adk (QS795_013010).
Step 4: ADP <=> ATP. ATP + NDP <=> ADP + Nucleoside triphosphate (R00331, EC 2.7.4.6). Catalysed by nucleoside-diphosphate kinase: ndk.

Reaction sequence 44
Step 1: L-Glutamate <=> L-Glutamyl 5-phosphate. ATP + L-Glutamate <=> ADP + L-Glutamyl 5-phosphate (R00239, EC 2.7.2.11). Catalysed by glutamate 5-kinase: proB (QS795_004085).
Step 2: L-Glutamyl 5-phosphate <=> L-Glutamate 5-semialdehyde. L-Glutamate 5-semialdehyde + Orthophosphate + NADP+ <=> L-Glutamyl 5-phosphate + NADPH + H+ (R03313, EC 1.2.1.41). Catalysed by glutamate-5-semialdehyde dehydrogenase: proA (QS795_004090).
Step 3: L-Glutamate 5-semialdehyde <=> (S)-1-Pyrroline-5-carboxylate. L-Glutamate 5-semialdehyde <=> (S)-1-Pyrroline-5-carboxylate + H2O (R03314). Non-enzymatic.
Step 4: (S)-1-Pyrroline-5-carboxylate <=> L-Proline. L-Proline + NADP+ <=> (S)-1-Pyrroline-5-carboxylate + NADPH + H+ (R01251, EC 1.5.1.2). Catalysed by pyrroline-5-carboxylate reductase: proC (QS795_003930).

Reaction sequence 45 (genes listed for only part of it)
Step 1: Sulfate <=> Adenylyl sulfate. ATP + Sulfate <=> Diphosphate + Adenylyl sulfate (R00529, EC 2.7.7.4). Catalysed by sulfate adenylyltransferase subunit 1: cysN (QS795_013485); sulfate adenylyltransferase subunit 2: cysD (QS795_013490).
Step 2: Adenylyl sulfate <=> 3'-Phosphoadenylyl sulfate. ATP + Adenylyl sulfate <=> ADP + 3'-Phosphoadenylyl sulfate (R00509, EC 2.7.1.25). Catalysed by adenylylsulfate kinase: cysC (QS795_013480).
Step 3: 3'-Phosphoadenylyl sulfate <=> Sulfite. Reaction R02021.
Step 4: Sulfite <=> Hydrogen sulfide. Hydrogen sulfide + 3 NADP+ + 3 H2O <=> Sulfite + 3 NADPH + 3 H+ (R00858, EC 1.8.1.2). Catalysed by sulfite reductase (NADPH) flavoprotein alpha-component: cysJ (QS795_013510); sulfite reductase (NADPH) hemoprotein beta-component: cysI (QS795_013505).

Reaction sequence 46 (genes listed for only part of it)
Step 1: Ascorbate <=> L-Ascorbate 6-phosphate. Protein N(pi)-phospho-L-histidine + Ascorbate <=> Protein histidine + L-Ascorbate 6-phosphate (R07671, EC 2.7.1.194). Catalysed by ascorbate PTS system EIIB component: QS795_000120.
Step 2: L-Ascorbate 6-phosphate <=> 3-Dehydro-L-gulonate 6-phosphate. L-Ascorbate 6-phosphate + H2O <=> 3-Dehydro-L-gulonate 6-phosphate (R07677, EC 3.1.1.-). Catalysed by L-ascorbate 6-phosphate lactonase: ulaG (QS795_000130).
Step 3: 3-Dehydro-L-gulonate 6-phosphate <=> L-Xylulose 5-phosphate. Reaction R07125.
Step 4: L-Xylulose 5-phosphate <=> L-Ribulose 5-phosphate. Reaction R03244.
Step 5: L-Ribulose 5-phosphate <=> D-Xylulose 5-phosphate (R05850, EC 5.1.3.4). Catalysed by L-ribulose-5-phosphate 4-epimerase: araD (QS795_015345).

Reaction sequence 47
Step 1: Choline <=> Betaine aldehyde. Choline + Acceptor <=> Betaine aldehyde + Reduced acceptor (R01025, EC 1.1.99.1). Catalysed by choline dehydrogenase: betA (QS795_006460).
Step 2: Betaine aldehyde <=> Betaine. Betaine aldehyde + NAD+ + H2O <=> Betaine + NADH + 2 H+ (R02565, EC 1.2.1.8). Catalysed by betaine-aldehyde dehydrogenase: betB (QS795_006455). Alternatively: Betaine aldehyde + NADP+ + H2O <=> Betaine + NADPH + 2 H+ (R02566, EC 1.2.1.8). Catalysed by betaine-aldehyde dehydrogenase: betB.

Reaction sequence 48 (genes listed for only part of it)
Step 1: UDP-glucose <=> UDP-glucuronate. Reaction R00286.
Step 2: UDP-glucuronate <=> UDP-L-Ara4O. Reaction R07658.
Step 3: UDP-L-Ara4O <=> UDP-L-Ara4N. UDP-L-Ara4O + L-Glutamate <=> UDP-L-Ara4N + 2-Oxoglutarate (R07659, EC 2.6.1.87). Catalysed by UDP-4-amino-4-deoxy-L-arabinose-oxoglutarate aminotransferase: arnB (QS795_006945).
Step 4: UDP-L-Ara4N <=> UDP-L-Ara4FN. Reaction R07660.
Step 5: UDP-L-Ara4FN <=> Undecaprenyl phosphate alpha-L-Ara4FN. UDP-L-Ara4FN + di-trans,poly-cis-Undecaprenyl phosphate <=> Undecaprenyl phosphate alpha-L-Ara4FN + UDP (R07661, EC 2.4.2.53). Catalysed by undecaprenyl-phosphate 4-deoxy-4-formamido-L-arabinose transferase: arnC (QS795_006950).
Step 6: Undecaprenyl phosphate alpha-L-Ara4FN <=> Undecaprenyl phosphate alpha-L-Ara4N. Undecaprenyl phosphate alpha-L-Ara4FN + H2O <=> Undecaprenyl phosphate alpha-L-Ara4N + Formate (R07662, EC 3.5.1.-). Catalysed by undecaprenyl phosphate-alpha-L-ara4FN deformylase: arnD (QS795_006960).

Reaction sequence 49 (genes listed for only part of it)
Step 1: D-Glucose 1-phosphate <=> dTDP-glucose. dTTP + D-Glucose 1-phosphate <=> Diphosphate + dTDP-glucose (R02328, EC 2.7.7.24). Catalysed by glucose-1-phosphate thymidylyltransferase: rfbA (QS795_016350).
Step 2: dTDP-glucose <=> dTDP-4-oxo-6-deoxy-D-glucose. dTDP-glucose <=> dTDP-4-oxo-6-deoxy-D-glucose + H2O (R06513, EC 4.2.1.46). Catalysed by dTDP-glucose 4,6-dehydratase: rffG (QS795_016355).
Step 3: dTDP-4-oxo-6-deoxy-D-glucose <=> dTDP-4-amino-4,6-dideoxy-D-galactose. dTDP-4-amino-4,6-dideoxy-D-galactose + 2-Oxoglutarate <=> dTDP-4-oxo-6-deoxy-D-glucose + L-Glutamate (R04438, EC 2.6.1.59). Catalysed by dTDP-4-amino-4,6-dideoxygalactose transaminase: rffA (QS795_016340).
Step 4: dTDP-4-amino-4,6-dideoxy-D-galactose <=> dTDP-4-acetamido-4,6-dideoxy-alpha-D-galactose. Reaction R10142.

Reaction sequence 50
Step 1: L-Serine <=> O-Acetyl-L-serine. L-Serine + Acetyl-CoA <=> O-Acetyl-L-serine + CoA (R00586, EC 2.3.1.30). Catalysed by serine O-acetyltransferase: cysE (QS795_017115).
Step 2: O-Acetyl-L-serine + Hydrogen sulfide <=> L-Cysteine. O-Acetyl-L-serine + Hydrogen sulfide <=> L-Cysteine + Acetate (R00897, EC 2.5.1.47). Catalysed by cysteine synthase: cysK (QS795_011320).

Reaction sequence 51 (genes listed for only part of it)
Step 1: Chorismate <=> Prephenate (R01715, EC 5.4.99.5). Catalysed by chorismate mutase / prephenate dehydratase: pheA (QS795_004210); chorismate mutase / prephenate dehydrogenase: tyrA (QS795_004200).
Step 2: Prephenate <=> Phenylpyruvate. Prephenate <=> Phenylpyruvate + H2O + CO2 (R01373, EC 4.2.1.51). Catalysed by chorismate mutase / prephenate dehydratase: pheA.
Step 3: Phenylpyruvate <=> L-Phenylalanine. Reaction R00694.

Reaction sequence 52 (genes listed for only part of it)
Step 1: Dimethylallyl diphosphate + Isopentenyl diphosphate <=> Geranyl diphosphate. Dimethylallyl diphosphate + Isopentenyl diphosphate <=> Diphosphate + Geranyl diphosphate (R01658, EC 2.5.1.1). Catalysed by farnesyl diphosphate synthase: ispA (QS795_003170).
Step 2: Geranyl diphosphate + Isopentenyl diphosphate <=> trans,trans-Farnesyl diphosphate. Geranyl diphosphate + Isopentenyl diphosphate <=> Diphosphate + trans,trans-Farnesyl diphosphate (R02003, EC 2.5.1.10). Catalysed by farnesyl diphosphate synthase: ispA.
Step 3: trans,trans-Farnesyl diphosphate + Isopentenyl diphosphate <=> Geranylgeranyl diphosphate. Reaction R02061.

Reaction sequence 53
Step 1: L-Glutamate <=> gamma-L-Glutamyl-L-cysteine. ATP + L-Glutamate + L-Cysteine <=> ADP + Orthophosphate + gamma-L-Glutamyl-L-cysteine (R00894, EC 6.3.2.2). Catalysed by glutamate---cysteine ligase: gshA (QS795_004150).
Step 2: gamma-L-Glutamyl-L-cysteine <=> Glutathione. ATP + gamma-L-Glutamyl-L-cysteine + Glycine <=> ADP + Orthophosphate + Glutathione (R00497, EC 6.3.2.3). Catalysed by glutathione synthase: gshB (QS795_003950).

Reaction sequence 54
Step 1: Acetyl-CoA <=> Acetyl phosphate. Acetyl-CoA + Orthophosphate <=> CoA + Acetyl phosphate (R00230, EC 2.3.1.8). Catalysed by phosphate acetyltransferase: pta (QS795_010700).
Step 2: Acetyl phosphate <=> Acetate. ATP + Acetate <=> ADP + Acetyl phosphate (R00315, EC 2.7.2.1). Catalysed by acetate kinase: ackA (QS795_010695).

Reaction sequence 55 (genes listed for only part of it)
Step 1: Phosphatidate <=> CDP-diacylglycerol. Reaction R01799.
Step 2: CDP-diacylglycerol <=> Phosphatidylserine. CDP-diacylglycerol + L-Serine <=> CMP + Phosphatidylserine (R01800, EC 2.7.8.8). Catalysed by CDP-diacylglycerol---serine O-phosphatidyltransferase: pssA (QS795_004275).
Step 3: Phosphatidylserine <=> Phosphatidylethanolamine. Phosphatidylserine <=> Phosphatidylethanolamine + CO2 (R02055, EC 4.1.1.65). Catalysed by phosphatidylserine decarboxylase: asd (QS795_016145).

Reaction sequence 56
Step 1: L-Proline <=> (S)-1-Pyrroline-5-carboxylate. L-Proline + Quinone <=> (S)-1-Pyrroline-5-carboxylate + Hydroquinone (R01253, EC 1.5.5.2). Catalysed by RHH-type transcriptional regulator, proline utilization regulon repressor / proline dehydrogenase / delta 1-pyrroline-5-carboxylate dehydrogenase: putA (QS795_006095).
Step 2: (S)-1-Pyrroline-5-carboxylate <=> L-Glutamate 5-semialdehyde. L-Glutamate 5-semialdehyde <=> (S)-1-Pyrroline-5-carboxylate + H2O (R03314). Non-enzymatic.
Step 3: L-Glutamate 5-semialdehyde <=> L-Glutamate. L-Glutamate 5-semialdehyde + NADP+ + H2O <=> L-Glutamate + NADPH + H+ (R13148, EC 1.2.1.88). Catalysed by RHH-type transcriptional regulator, proline utilization regulon repressor / proline dehydrogenase / delta 1-pyrroline-5-carboxylate dehydrogenase: putA.

Reaction sequence 57 (genes listed for only part of it)
Step 1: alpha-D-Glucose <=> alpha-D-Glucose 6-phosphate. Reaction R01786 or R02189 or R09085.
Step 2: alpha-D-Glucose 6-phosphate <=> D-Fructose 6-phosphate. Reaction R13199 (pgi), as in step 9 of reaction sequence 5.
Step 3: D-Fructose 6-phosphate <=> D-Fructose 1,6-bisphosphate. ATP + D-Fructose 6-phosphate <=> ADP + D-Fructose 1,6-bisphosphate (R00756, EC 2.7.1.11). Catalysed by 6-phosphofructokinase 1: pfkA (QS795_016985).
Step 4: D-Fructose 1,6-bisphosphate <=> Glycerone phosphate + D-Glyceraldehyde 3-phosphate. Reaction R01068 (fbaA), as in step 7 of reaction sequence 15.
Step 5: Glycerone phosphate <=> D-Glyceraldehyde 3-phosphate. Reaction R01015 (tpiA), as in step 6 of reaction sequence 15.
Step 6: D-Glyceraldehyde 3-phosphate <=> 3-Phospho-D-glyceroyl phosphate. Reaction R01061 (gapA), as in step 5 of reaction sequence 15.
Step 7: 3-Phospho-D-glyceroyl phosphate <=> 3-Phospho-D-glycerate. Reaction R01512 (pgk), as in step 4 of reaction sequence 15.
Step 8: 3-Phospho-D-glycerate <=> 2-Phospho-D-glycerate. Reaction R01518 (gpmA, gpmB), as in step 3 of reaction sequence 15.
Step 9: 2-Phospho-D-glycerate <=> Phosphoenolpyruvate. Reaction R00658 (eno), as in step 2 of reaction sequence 15.
Step 10: Phosphoenolpyruvate <=> Pyruvate. ATP + Pyruvate <=> ADP + Phosphoenolpyruvate (R00200, EC 2.7.1.40). Catalysed by pyruvate kinase: pykF (QS795_007075), pyk (QS795_007795).

Reaction sequence 58 (genes listed for only part of it)
Step 1: Acetyl-CoA <=> Pyruvate. Reaction R01196 or R10866.
Step 2: Pyruvate <=> Phosphoenolpyruvate. ATP + Pyruvate + H2O <=> AMP + Phosphoenolpyruvate + Orthophosphate (R00199, EC 2.7.9.2). Catalysed by pyruvate, water dikinase: ppsA (QS795_007010).
Step 3: Phosphoenolpyruvate <=> Oxaloacetate. Orthophosphate + Oxaloacetate <=> H2O + Phosphoenolpyruvate + CO2 (R00345, EC 4.1.1.31). Catalysed by phosphoenolpyruvate carboxylase: ppc (QS795_016855).
Step 4: Oxaloacetate <=> (S)-Malate. Reaction R00342 (mdh), as in step 8 of reaction sequence 21.

The pathway described above: Metabolic pathways - Providencia zhijiangensis
KEGG pathway pzj01100
